One subsystem of Path2Models BMID000000141407, a genome-scale metabolic model of Nitrosomonas europaea (strain ATCC 19718 / NBRC 14298): 2 reactions and 5 genes.
The model assigns no subsystems; reactions are grouped by the KEGG pathway of their KEGG reaction, so a group may be only a fragment of its pathway. Arrows are two-way because the pipeline did not curate directions.

1. L-tyrosine:2-oxoglutarate aminotransferase, EC 2.6.1.1, 2.6.1.5, 2.6.1.57, 2.6.1.9
   2-oxoglutarate + L-tyrosine zwitterion <-> 3-(4-hydroxyphenyl)pyruvate + L-glutamate  (intracellular)
   Genes: NE0786 or NE0336 or NE0647

2. Prephenate:NAD+ oxidoreductase(decarboxylating), EC 1.3.1.12, 1.3.1.43, 1.3.1.52
   prephenate + NAD(+) <-> NADH(2-) + CO(2) + 3-(4-hydroxyphenyl)pyruvate  (intracellular)
   Genes: NE0337 or MetaCyc_GJNO_348_MONOMER

Subsystem: Novobiocin biosynthesis